Entner-Doudoroff pathway III (semi-phosphorylative) in Klebsiella pneumoniae subsp. pneumoniae HS11286
Subsystem of Klebsiella_pneumoniae_subsp._pneumoniae_HS11286_Metacyc (JunGeng/Microbiota-D3), a genome-scale metabolic model of Klebsiella pneumoniae subsp. pneumoniae HS11286. It holds 5 reactions and 7 genes.

1. 2-keto-3-deoxygluconate kinase;2-dehydro-3-deoxygluconokinase;2-keto-3-deoxy-gluconate kinase;2-dehydro-3-deoxy-D-gluconate kinase;2-dehydro-3-deoxygluconate kinase (DEOXYGLUCONOKIN-RXN), EC 2.7.1.178, 2.7.1.45
   2-dehydro-3-deoxy-D-gluconate + ATP => 2-dehydro-3-deoxy-D-gluconate 6-phosphate + ADP + H+  (system)
   Genes: KPHS_50320 [YP_005229332.1]

2. 2-dehydro-3-deoxy-D-gluconate-6-phosphate aldolase;2-keto-3-deoxygluconate 6-phosphate aldolase;2-dehydro-3-deoxy-phosphogluconate aldolase;2-dehydro-3-deoxy-D-gluconate-6-phosphate D-glyceraldehyde-3-phosphate-lyase (pyruvate-forming) (KDPGALDOL-RXN), EC 4.1.2.55, 4.1.2.14
   2-dehydro-3-deoxy-D-gluconate 6-phosphate => D-glyceraldehyde 3-phosphate + pyruvate  (system)
   Genes: KPHS_04850 [YP_005224785.1] or KPHS_33830 [YP_005227683.1]

3. 2,3-bisphosphoglycerate-independent phosphoglycerate mutase;2,3-bisphosphoglycerate-dependent phosphoglycerate mutase;cofactor-independent phosphoglycerate mutase (3PGAREARR-RXN), EC 5.4.2.12
   2-phospho-D-glycerate <=> 3-phospho-D-glycerate  (system)
   Genes: KPHS_51160 [YP_005229416.1]

4. enolase;phosphoglycerate enolase;phosphopyruvate hydratase (2PGADEHYDRAT-RXN), EC 4.2.1.11
   2-phospho-D-glycerate <=> phosphoenolpyruvate + H2O  (system)
   Genes: KPHS_42000 [YP_005228500.1]

5. pyruvate kinase (PEPDEPHOS-RXN), EC 2.7.1.40
   ADP + phosphoenolpyruvate + H+ => ATP + pyruvate  (system)
   Genes: KPHS_31180 [YP_005227418.1] or KPHS_33900 [YP_005227690.1]